One subsystem of 947 (emmaatlls/git_repository_emma), a genome-scale metabolic model of an organism or community that the file does not name: 106 reactions and 95 genes.
The model file names no subsystems; reactions are grouped by the subsystem or pathway that their identifiers have in BiGG, VMH, KEGG or MetaCyc, so a group may be only a fragment of its pathway.

- Apoprotein + CoA → Acyl carrier protein + Adenosine 3',5'-bisphosphate in the cytosol. Acyl-carrier protein synthase (EC 2.7.8.7), encoded by BCAAOG_01896.
- Chorismate + L-Glutamine → 4-amino-4-deoxychorismate + L-Glutamate in the cytosol. 4-amino-4-deoxychorismate synthase (EC 2.6.1.85), encoded by BCAAOG_01765 or BCAAOG_02506.
- 4-amino-4-deoxychorismate → 4-Aminobenzoate + H+ + Pyruvate in the cytosol. 4-aminobenzoate synthase (EC 4.1.3.38), encoded by BCAAOG_01765.
- 4-Aminobenzoate + 6-hydroxymethyl-dihydropterin pyrophosphate → Dihydropteroate + Diphosphate in the cytosol. Dihydropteroate synthase (EC 2.5.1.15), encoded by BCAAOG_01948.
- ATP + Dihydropteroate + L-Glutamate → ADP + 7,8-Dihydrofolate + H+ + Phosphate in the cytosol. Dihydrofolate synthase (EC 6.3.2.12, 6.3.2.17), encoded by BCAAOG_03375.
- 7,8-Dihydrofolate + H+ + NADPH ⇌ NADP+ + 5,6,7,8-Tetrahydrofolate in the cytosol. Dihydrofolate reductase (EC 1.5.1.3), encoded by BCAAOG_02337.
- Glyceraldehyde 3-phosphate + H+ + Pyruvate → CO2 + 1-deoxy-D-xylulose 5-phosphate in the cytosol. 1-deoxy-D-xylulose 5-phosphate synthase (EC 2.2.1.7), encoded by BCAAOG_02144.
- 1-deoxy-D-xylulose 5-phosphate + H+ + NADPH → 2-C-methyl-D-erythritol 4-phosphate + NADP+ in the cytosol. 1-deoxy-D-xylulose reductoisomerase (EC 1.1.1.267), encoded by BCAAOG_03598.
- 2-C-methyl-D-erythritol 4-phosphate + CTP + H+ → 4-(cytidine 5'-diphospho)-2-C-methyl-D-erythritol + Diphosphate in the cytosol. 2-C-methyl-D-erythritol 4-phosphate cytidylyltransferase (EC 2.7.7.60), encoded by BCAAOG_03560.
- 4-(cytidine 5'-diphospho)-2-C-methyl-D-erythritol + ATP → 2-phospho-4-(cytidine 5'-diphospho)-2-C-methyl-D-erythritol + ADP + H+ in the cytosol. 4-(cytidine 5'-diphospho)-2-C-methyl-D-erythritol kinase (EC 2.7.1.148), encoded by BCAAOG_03349.
- 2-phospho-4-(cytidine 5'-diphospho)-2-C-methyl-D-erythritol → 2-C-methyl-D-erythritol 2,4-cyclodiphosphate + CMP in the cytosol. 2-C-methyl-D-erythritol 2,4-cyclodiphosphate synthase (EC 4.6.1.12), encoded by BCAAOG_03560.
- 2-C-methyl-D-erythritol 2,4-cyclodiphosphate + NADH → 1-hydroxy-2-methyl-2-(E)-butenyl 4-diphosphate + H2O + NAD+ in the cytosol. 2C-methyl-D-erythritol 2,4 cyclodiphosphate dehydratase, encoded by BCAAOG_00755.
- 1-hydroxy-2-methyl-2-(E)-butenyl 4-diphosphate + H+ + NADH → Dimethylallyl diphosphate + H2O + NAD+ in the cytosol. 1-hydroxy-2-methyl-2-(E)-butenyl 4-diphosphate reductase (dmpp) (EC 1.17.1.2), encoded by BCAAOG_00259 or BCAAOG_00638.
- Dimethylallyl diphosphate + Isopentenyl diphosphate → Geranyl diphosphate + Diphosphate in the cytosol. Dimethylallyltranstransferase (EC 2.5.1.1), encoded by BCAAOG_00854 or BCAAOG_01647.
- Geranyl diphosphate + Isopentenyl diphosphate → Farnesyl diphosphate + Diphosphate in the cytosol. Geranyltranstransferase (EC 2.5.1.10), encoded by BCAAOG_00854 or BCAAOG_01647.
- Farnesyl diphosphate + H2O + Protoheme → Heme O C49H56FeN4O5 + Diphosphate in the cytosol. Heme O synthase (EC 2.5.1.-), encoded by BCAAOG_01902.
- Farnesyl diphosphate + 5 Isopentenyl diphosphate → All-trans-Octaprenyl diphosphate + 5 Diphosphate in the cytosol. Octaprenyl pyrophosphate synthase (EC 2.5.1.90), encoded by BCAAOG_01647.
- 1,4-Dihydroxy-2-naphthoate + All-trans-Octaprenyl diphosphate → 2-Demethylmenaquinone 8 + CO2 + H+ + Diphosphate in the cytosol. 1,4-dihydroxy-2-naphthoate octaprenyltransferase, no gene assigned.
- 2-Demethylmenaquinone 8 + S-Adenosyl-L-methionine → S-Adenosyl-L-homocysteine + H+ + Menaquinone 8 in the cytosol. S-adenosylmethione:2-demethylmenaquinone methyltransferase, encoded by BCAAOG_01918 or BCAAOG_02965.
- L-Aspartate + Menaquinone 8 → H+ + Iminoaspartate + Menaquinol 8 in the cytosol. L-aspartate oxidase, encoded by BCAAOG_01745.
- Dihydroxyacetone phosphate + Iminoaspartate → 2 H2O + Phosphate + Quinolinate in the cytosol. Quinolinate synthase (EC 2.5.1.72), encoded by BCAAOG_03234.
- 2 H+ + 5-Phospho-alpha-D-ribose 1-diphosphate + Quinolinate → CO2 + Nicotinate D-ribonucleotide + Diphosphate in the cytosol. Nicotinate-nucleotide diphosphorylase (carboxylating) (EC 2.4.2.19), encoded by BCAAOG_03243.
- 1-hydroxy-2-methyl-2-(E)-butenyl 4-diphosphate + H+ + NADH → H2O + Isopentenyl diphosphate + NAD+ in the cytosol. 1-hydroxy-2-methyl-2-(E)-butenyl 4-diphosphate reductase (ipdp) (EC 1.17.1.2), encoded by BCAAOG_00259 or BCAAOG_00638.
- 1-deoxy-D-xylulose 5-phosphate + NAD+ + O-Phospho-4-hydroxy-L-threonine → CO2 + 2 H2O + H+ + NADH + Pyridoxine 5'-phosphate + Phosphate in the cytosol. Pyridoxine 5'-phosphate synthase, encoded by BCAAOG_01897 or BCAAOG_02549.
- O2 + Pyridoxine 5'-phosphate → Hydrogen peroxide + Pyridoxal 5'-phosphate in the cytosol. Pyridoxine 5'-phosphate oxidase (EC 1.4.3.5), encoded by BCAAOG_01464.
- D-Alanine + Pyridoxal 5'-phosphate → Pyridoxamine 5'-phosphate + Pyruvate in the cytosol. D-alanine transaminase, encoded by BCAAOG_01923.
- H2O + O2 + Pyridoxamine 5'-phosphate → Hydrogen peroxide + Ammonium + Pyridoxal 5'-phosphate in the cytosol. Pyridoxamine 5'-phosphate oxidase (EC 1.4.3.5), encoded by BCAAOG_01464.
- L-Alanine + Pyridoxal 5'-phosphate → Pyridoxamine 5'-phosphate + Pyruvate in the cytosol. Alanine transaminase, encoded by BCAAOG_01923.
- H2O + Pyridoxal 5'-phosphate → Phosphate + Pyridoxal in the cytosol. Pyridoxal 5-phosphate phosphatase (EC 3.1.3.74), encoded by BCAAOG_03281.
- ATP + L-Cysteine + 1-deoxy-D-xylulose 5-phosphate + L-Tyrosine → 4-Hydroxy-benzyl alcohol + 4-Methyl-5-(2-phosphoethyl)-thiazole + L-Alanine + AMP + CO2 + H2O + H+ + Diphosphate in the cytosol. Thiazole phosphate synthesis, encoded by BCAAOG_00072 or BCAAOG_00375 or BCAAOG_00611 or BCAAOG_02245 or (BCAAOG_00072 and BCAAOG_00375) or (BCAAOG_00375 and BCAAOG_03481).
- 2-Methyl-4-amino-5-hydroxymethylpyrimidine diphosphate + 4-Methyl-5-(2-phosphoethyl)-thiazole + H+ → Diphosphate + Thiamin monophosphate in the cytosol. Thiamine-phosphate diphosphorylase (EC 2.5.1.3), encoded by BCAAOG_01952 or BCAAOG_02920.
- ATP + Thiamin monophosphate → ADP + Thiamine diphosphate in the cytosol. Thiamine-phosphate kinase (EC 2.7.4.16), encoded by BCAAOG_02245.
- H2O + Thiamine diphosphate → H+ + Phosphate + Thiamin monophosphate in the cytosol. Thiamin pyrophosphatase (EC 3.6.1.-, 3.6.1.15), encoded by BCAAOG_01305.
- ATP + L-Cysteine + L-Glutamate → ADP + Gamma-L-Glutamyl-L-cysteine + H+ + Phosphate in the cytosol. Gamma-glutamylcysteine synthetase (EC 6.3.2.2), encoded by BCAAOG_02621.
- ATP + Gamma-L-Glutamyl-L-cysteine + Glycine → ADP + Reduced glutathione + H+ + Phosphate in the cytosol. Glutathione synthetase (EC 6.3.2.3), encoded by BCAAOG_01297.
- Formaldehyde + Reduced glutathione ⇌ Hydroxymethylglutathione in the cytosol. Formaldehyde glutathione ligase (spontaneous) (EC 4.4.1.22), spontaneous (no gene).
- Hydroxymethylglutathione + NAD+ ⇌ S-Formylglutathione + H+ + NADH in the cytosol. Formaldehyde dehydrogenase (EC 1.1.1.284), encoded by BCAAOG_02064.
- S-Formylglutathione + H2O → Formate + Reduced glutathione + H+ in the cytosol. S-Formylglutathione hydralase (EC 3.1.2.12), encoded by BCAAOG_02061.
- Oxidized glutathione + H+ + NADPH ⇌ 2 Reduced glutathione + NADP+ in the cytosol. Glutathione oxidoreductase (EC 1.8.1.7), encoded by BCAAOG_01260 or BCAAOG_01959 or BCAAOG_03240.
- ATP + L-Glutamate + TRNA (Glu) → AMP + L-Glutamyl-tRNA(Glu) + Diphosphate in the cytosol. Glutamyl-tRNA synthetase (EC 6.1.1.17, 6.1.1.24), encoded by BCAAOG_01526 or BCAAOG_02028 or BCAAOG_02496.
- L-Glutamyl-tRNA(Glu) + H+ + NADPH → L-Glutamate 1-semialdehyde + NADP+ + TRNA (Glu) in the cytosol. Glutamyl-tRNA reductase (EC 1.2.1.70), no gene assigned.
- L-Glutamate 1-semialdehyde ⇌ 5-Amino-4-oxopentanoate in the cytosol. Glutamate-1-semialdehyde aminotransferase (EC 5.4.3.8), no gene assigned.
- 2 5-Amino-4-oxopentanoate → 2 H2O + H+ + Porphobilinogen in the cytosol. Porphobilinogen synthase (EC 4.2.1.24), encoded by BCAAOG_00172.
- H2O + 4 Porphobilinogen → Hydroxymethylbilane + 4 Ammonium in the cytosol. Hydroxymethylbilane synthase (EC 2.5.1.61, 4.3.1.8), encoded by BCAAOG_01683.
- Hydroxymethylbilane → H2O + Uroporphyrinogen III in the cytosol. Uroporphyrinogen-III synthase (EC 4.2.1.75), no gene assigned.
- 2 S-Adenosyl-L-methionine + Uroporphyrinogen III → 2 S-Adenosyl-L-homocysteine + Dihydrosirohydrochlorin + H+ in the cytosol. Uroporphyrinogen methyltransferase (EC 2.1.1.107), encoded by BCAAOG_02209.
- Dihydrosirohydrochlorin + NAD+ → H+ + NADH + Sirohydrochlorin in the cytosol. Sirohydrochlorin dehydrogenase (NAD) (EC 1.3.1.76), encoded by BCAAOG_02209.
- Fe2+ + Sirohydrochlorin → 3 H+ + Siroheme in the cytosol. Sirohydrochlorin ferrochelatase (EC 4.99.1.4), encoded by BCAAOG_02209.
- 4 H+ + Uroporphyrinogen III → 4 CO2 + Coproporphyrinogen III in the cytosol. Uroporphyrinogen decarboxylase (uroporphyrinogen III) (EC 4.1.1.37), encoded by BCAAOG_01721.
- Coproporphyrinogen III + 2 H+ + O2 → 2 CO2 + 2 H2O + Protoporphyrinogen IX in the cytosol. Coproporphyrinogen oxidase (O2 required) (EC 1.3.3.3), encoded by BCAAOG_00676 or BCAAOG_01301 or BCAAOG_03169.
- 1.5 O2 + Protoporphyrinogen IX → 3 H2O + Protoporphyrin in the cytosol. Protoporphyrinogen oxidase (aerobic) (EC 1.3.3.4), encoded by BCAAOG_01722 or BCAAOG_02088.
- Fe2+ + Protoporphyrin → 2 H+ + Protoheme in the cytosol. Ferrochelatase (EC 4.99.1.1), encoded by BCAAOG_02256.
- 2 S-Adenosyl-L-methionine + Coproporphyrinogen III → 2 CO2 + 2 5'-Deoxyadenosine + 2 L-Methionine + Protoporphyrinogen IX in the cytosol. Oxygen Independent coproporphyrinogen-III oxidase (EC 1.3.98.3, 1.3.99.22), encoded by BCAAOG_01301 or BCAAOG_03509.
- 5'-Deoxyadenosine + H2O → 5'-deoxyribose + Adenine in the cytosol. 5'-deoxyadenosine nuclosidase, no gene assigned.
- L-Glutamate + 2-Oxo-3-hydroxy-4-phosphobutanoate ⇌ 2-Oxoglutarate + O-Phospho-4-hydroxy-L-threonine in the cytosol. O-Phospho-4-hydroxy-L-threonine:2-oxoglutarate aminotransferase (EC 2.6.1.52), no gene assigned.
- H2O + O-Phospho-4-hydroxy-L-threonine → 4-Hydroxy-L-threonine + Phosphate in the cytosol. 4-Hydroxy-L-threonine synthase (EC 4.2.3.1), encoded by BCAAOG_01908.
- 2-Demethylmenaquinol 8 + S-Adenosyl-L-methionine → S-Adenosyl-L-homocysteine + H+ + Menaquinol 8 in the cytosol. S-adenosylmethione:2-demthylmenaquinole methyltransferase (menaquinone 8) (EC 2.1.1.163), encoded by BCAAOG_00484 or BCAAOG_02965.
- 5-amino-1-(5-phospho-D-ribosyl)imidazole + H2O + NAD+ → 4-Amino-2-methyl-5-phosphomethylpyrimidine + 2 Formate + 3 H+ + NADH in the cytosol. 4-amino-2-methyl-5-phosphomethylpyrimidine synthetase, encoded by BCAAOG_02033.
- 4-Amino-2-methyl-5-phosphomethylpyrimidine + ATP → 2-Methyl-4-amino-5-hydroxymethylpyrimidine diphosphate + ADP in the cytosol. Phosphomethylpyrimidine kinase (EC 2.7.4.7), encoded by BCAAOG_01952.
- L-Aspartate + Ubiquinone-8 → H+ + Iminoaspartate + Ubiquinol-8 in the cytosol. L-aspartate oxidase, encoded by BCAAOG_01745.
- L-Aspartate + Fumarate → H+ + Iminoaspartate + Succinate in the cytosol. L-aspartate oxidase (EC 1.5.99), encoded by BCAAOG_01745.
- L-Aspartate + O2 → Hydrogen peroxide + H+ + Iminoaspartate in the cytosol. L-aspartate oxidase (EC 1.4.3.16), encoded by BCAAOG_01745.
- Dethiobiotin + 2 Sulfur ⇌ Biotin + Hydrogen sulfide in the cytosol. Biotin synthase (EC 2.8.1.6), encoded by BCAAOG_00159.
- S-Adenosyl-L-methionine + Dethiobiotin + Sulfur → Biotin + 5'-Deoxyadenosine + H+ + L-Methionine in the cytosol. Biotin synthase (EC 2.8.1.6), encoded by BCAAOG_00159.
- D-Ribulose 5-phosphate → 3,4-dihydroxy-2-butanone 4-phosphate + Formate in the cytosol. 3,4-Dihydroxy-2-butanone-4-phosphate synthase (EC 4.1.99.12), encoded by BCAAOG_01531 or BCAAOG_01774.
- 4-(1-D-Ribitylamino)-5-aminouracil + 3,4-dihydroxy-2-butanone 4-phosphate → 6,7-Dimethyl-8-(1-D-ribityl)lumazine + 2 H2O + Phosphate in the cytosol. Riboflavin synthase (EC 2.5.1.78, 2.5.1.9), encoded by BCAAOG_01530 or BCAAOG_01532.
- 2 6,7-Dimethyl-8-(1-D-ribityl)lumazine → 4-(1-D-Ribitylamino)-5-aminouracil + Riboflavin C17H20N4O6 in the cytosol. Riboflavin synthase (EC 2.5.1.9), encoded by BCAAOG_01530 or BCAAOG_01532.
- ATP + Riboflavin C17H20N4O6 → ADP + FMN C17H19N4O9P + H+ in the cytosol. Riboflavin kinase (EC 2.7.1.26), encoded by BCAAOG_02335.
- ATP + FMN C17H19N4O9P + H+ → FAD + Diphosphate in the cytosol. FMN adenylyltransferase (EC 2.7.7.2), encoded by BCAAOG_00550 or BCAAOG_02335.
- FMN C17H19N4O9P + H+ + NADH → Reduced FMN + NAD+ in the cytosol. FMN reductase (EC 1.5.1.-, 1.5.1.36, 1.5.1.39, 1.5.1.41, 1.5.1.42), encoded by BCAAOG_03049.
- FMN C17H19N4O9P + H+ + NADPH → Reduced FMN + NADP+ in the cytosol. FMN reductase (EC 1.5.1.-, 1.5.1.38, 1.5.1.39), encoded by BCAAOG_01600 or BCAAOG_03049.
- H+ + O-Succinylbenzoyl-CoA → 1,4-dihydroxy-2-napthoyl-CoA + H2O in the cytosol. 1,4-dihydroxy-2-napthoyl-CoA synthase, no gene assigned.
- 1,4-dihydroxy-2-napthoyl-CoA + H2O → CoA + 1,4-Dihydroxy-2-naphthoate + H+ in the cytosol. 1,4-dihydroxy-2-napthoyl-CoA thioesterase, encoded by BCAAOG_00738.
- D-Erythrose 4-phosphate + H2O + NAD+ ⇌ 4-Phospho-D-erythronate + 2 H+ + NADH in the cytosol. Erythrose 4-phosphate dehydrogenase (EC 1.2.1.72), encoded by BCAAOG_02915.
- 4-Phospho-D-erythronate + NAD+ ⇌ H+ + NADH + 2-Oxo-3-hydroxy-4-phosphobutanoate in the cytosol. Erythronate 4-phosphate (4per) dehydrogenase (EC 1.1.1.290), no gene assigned.
- Reduced ferredoxin + H+ + NADP+ → Oxidized ferredoxin + NADPH in the cytosol. R01195, encoded by BCAAOG_03655.
- ATP + GDP → AMP + H+ + Guanosine 3',5'-bis(diphosphate) in the cytosol. GDP diphosphokinase (EC 2.7.6.5), encoded by BCAAOG_00780.
- H2O + Guanosine 3',5'-bis(diphosphate) → GDP + Diphosphate in the cytosol. Guanosine-3',5'-bis(diphosphate) 3'-diphosphatase (EC 3.1.7.2), encoded by BCAAOG_00780.
- Reduced glutathione + H2O → Cys Gly + L-Glutamate in the periplasm. Glutathione hydralase (periplasmic) (EC 3.4.19.13), encoded by BCAAOG_00591 or BCAAOG_00592.
- GTP + H2O → 2-Amino-4-hydroxy-6-(erythro-1,2,3-trihydroxypropyl)dihydropteridine triphosphate + Formate + H+ in the cytosol. GTP cyclohydrolase I (EC 3.5.4.16), encoded by BCAAOG_02667.
- 2-Amino-4-hydroxy-6-(erythro-1,2,3-trihydroxypropyl)dihydropteridine triphosphate + H2O → Dihydroneopterin monophosphate + H+ + Diphosphate in the cytosol. Dihydroneopterin triphosphate pyrophosphatase (EC 3.6.1.67), encoded by BCAAOG_00148 or BCAAOG_01114 or BCAAOG_01782 or BCAAOG_02979.
- Dihydroneopterin monophosphate + H2O → Dihydroneopterin + Phosphate in the cytosol. Dihydroneopterin monophosphate dephosphorylase (EC 3.6.1.-), encoded by BCAAOG_00148 or BCAAOG_01782 or BCAAOG_02042.
- Dihydroneopterin ⇌ 6-hydroxymethyl dihydropterin + Glycolaldehyde in the cytosol. Dihydroneopterin aldolase reversible (EC 4.1.2.25), encoded by BCAAOG_03274.
- 6-hydroxymethyl dihydropterin + ATP → 6-hydroxymethyl-dihydropterin pyrophosphate + AMP + H+ in the cytosol. 6-hydroxymethyl-dihydropterin pyrophosphokinase (EC 2.7.6.3), encoded by BCAAOG_01933.
- GTP + 3 H2O → 2,5-Diamino-6-(ribosylamino)-4-(3H)-pyrimidinone 5'-phosphate + Formate + 2 H+ + Diphosphate in the cytosol. GTP cyclohydrolase II (25drapp) (EC 3.5.4.25), encoded by BCAAOG_01531 or BCAAOG_01774.
- 2,5-Diamino-6-(ribosylamino)-4-(3H)-pyrimidinone 5'-phosphate + H2O + H+ → 5-Amino-6-(5'-phosphoribosylamino)uracil + Ammonium in the cytosol. Diaminohydroxyphosphoribosylaminopryrimidine deaminase (25drapp) (EC 3.5.4.26), encoded by BCAAOG_01529.
- 5-Amino-6-(5'-phosphoribosylamino)uracil + H+ + NADPH → 5-Amino-6-(5'-phosphoribitylamino)uracil + NADP+ in the cytosol. 5-amino-6-(5-phosphoribosylamino)uracil reductase (EC 1.1.1.193), encoded by BCAAOG_01529.
- 5-Amino-6-(5'-phosphoribitylamino)uracil + H2O → 4-(1-D-Ribitylamino)-5-aminouracil + Phosphate in the cytosol. Pyrimidine phosphatase (EC 3.1.3.-, 3.1.3.104), no gene assigned.
- ATP + GTP → AMP + Guanosine 3'-diphosphate 5'-triphosphate + H+ in the cytosol. GTP diphosphokinase (EC 2.7.6.5), encoded by BCAAOG_00780.
- Guanosine 3'-diphosphate 5'-triphosphate + H2O → GTP + Diphosphate in the cytosol. Guanosine 3'-diphosphate 5'-triphosphate 3'-diphosphatase (EC 3.1.7.2), encoded by BCAAOG_00780.
- 4-Amino-5-hydroxymethyl-2-methylpyrimidine + ATP → 4-Amino-2-methyl-5-phosphomethylpyrimidine + ADP + H+ in the cytosol. Hydroxymethylpyrimidine kinase (ATP) (EC 2.7.1.49), encoded by BCAAOG_01952.
- 3-Methyl-2-oxobutanoate + H2O + 5,10-Methylenetetrahydrofolate → 2-Dehydropantoate + 5,6,7,8-Tetrahydrofolate in the cytosol. 3-methyl-2-oxobutanoate hydroxymethyltransferase (EC 2.1.2.11), encoded by BCAAOG_03465.
- 2-Dehydropantoate + H+ + NADPH → NADP+ + (R)-Pantoate in the cytosol. 2-dehydropantoate 2-reductase (EC 1.1.1.169), encoded by BCAAOG_01953 or BCAAOG_03247.
- Beta-Alanine + ATP + (R)-Pantoate → AMP + H+ + (R)-Pantothenate + Diphosphate in the cytosol. Pantothenate synthase (EC 6.3.2.1), encoded by BCAAOG_01379.
- ATP + (R)-Pantothenate → D-4'-Phosphopantothenate + ADP + H+ in the cytosol. Pantothenate kinase (EC 2.7.1.33), encoded by BCAAOG_02945.
- D-4'-Phosphopantothenate + CTP + L-Cysteine → N-((R)-4-Phosphopantothenoyl)-L-cysteine + CMP + H+ + Diphosphate in the cytosol. Phosphopantothenate-cysteine ligase (EC 6.3.2.5), encoded by BCAAOG_02962.
- N-((R)-4-Phosphopantothenoyl)-L-cysteine + H+ → CO2 + Pantetheine 4'-phosphate in the cytosol. Phosphopantothenoylcysteine decarboxylase (EC 4.1.1.36), encoded by BCAAOG_02962.
- ATP + H+ + Pantetheine 4'-phosphate → Dephospho-CoA + Diphosphate in the cytosol. Pantetheine-phosphate adenylyltransferase (EC 2.7.7.3), encoded by BCAAOG_00855.
- ATP + Dephospho-CoA → ADP + CoA + H+ in the cytosol. Dephospho-CoA kinase (EC 2.7.1.24), encoded by BCAAOG_01717.
- H2O + NAD+ → AMP + 2 H+ + NMN in the cytosol. NAD diphosphatase (EC 3.6.1.22, 3.6.1.9), encoded by BCAAOG_01551 or BCAAOG_03043.
- ATP + H+ + NMN → NAD+ + Diphosphate in the cytosol. Nicotinamide-nucleotide adenylyltransferase (EC 2.7.7.1, 2.7.7.18), encoded by BCAAOG_02143.
- H2O + NMN → Ammonium + Nicotinate D-ribonucleotide in the cytosol. Nicotinamide-nucleotide amidase (EC 3.5.1.42), encoded by BCAAOG_03562.
- ATP + NAD+ → ADP + H+ + NADP+ in the cytosol. NAD kinase (EC 2.7.1.23), encoded by BCAAOG_02736.
- ATP + H2O + Nicotinate + 5-Phospho-alpha-D-ribose 1-diphosphate → ADP + Nicotinate D-ribonucleotide + Phosphate + Diphosphate in the cytosol. Nicotinic acid mononucleotide pyrophosphorylase (EC 6.3.4.21), no gene assigned.
- ATP + N Ribosylnicotinamide → ADP + H+ + NMN in the cytosol. Ribosylnicotinamide kinase (EC 2.7.1.22), encoded by BCAAOG_02143.
- S-Adenosyl-L-methionine + NADPH + L-Tyrosine → P-Cresol + 5'-Deoxyadenosine + Dehydroglycine + H+ + L-Methionine + NADP+ in the cytosol. Tyrosine lyase (EC 4.1.99.19), encoded by BCAAOG_03481.

Subsystem: Cofactor and Prosthetic Group Biosynthesis